S1SBMLmodel (csiharath/Mitocore_Calpainopathy): Serine and glycine biosynthesis
Organism: Homo sapiens
5 reactions and 5 genes.

reaction | equation | compartment | EC | gene rule | PMID
PGCD 3-Phospho-D-glycerate + NAD+ --> 3-Phosphonooxypyruvate + NADH + H+ | NAD + 3-Phospho-D-glycerate ⇌ H + NADH + 3-Phosphonooxypyruvate | cytosol | 1.1.1.95 | PHGDH | -
PSERT 3-Phosphonooxypyruvate + L-Glutamate --> O-Phospho-L-serine + 2-Oxoglutarate | L-Glutamate + 3-Phosphonooxypyruvate ⇌ 2-Oxoglutarate + O-Phospho-L-serine | cytosol | 2.6.1.52 | PSAT1 | -
PSP L O-Phospho-L-serine + H2O --> L-Serine + Orthophosphate | H2O + O-Phospho-L-serine → Orthophosphate + L-Serine | cytosol | 3.1.3.3 | PSPH | -
GHMT2r Tetrahydrofolate + L-Serine --> 5,10-Methylenetetrahydrofolate + Glycine + H2O | Tetrahydrofolate + L-Serine ⇌ H2O + Glycine + 5,10-Methylenetetrahydrofolate | cytosol | 2.1.2.1 | SHMT1 | -
GHMT2rm Tetrahydrofolate + L-Serine --> 5,10-Methylenetetrahydrofolate + Glycine + H2O | Tetrahydrofolate + L-Serine ⇌ H2O + Glycine + 5,10-Methylenetetrahydrofolate | mitochondrion | 2.1.2.1 | SHMT2 | -